Glycolysis / Gluconeogenesis in Streptococcus parasanguinis FW213
Subsystem of Path2Models BMID000000142549, a genome-scale metabolic model of Streptococcus parasanguinis FW213. It holds 41 reactions and 33 genes.
The model assigns no subsystems; reactions are grouped by the KEGG pathway of their KEGG reaction, so a group may be only a fragment of its pathway. Arrows are two-way because the pipeline did not curate directions.

- D-fructofuranose 1,6-bisphosphate(4-) <-> D-glyceraldehyde 3-phosphate + glycerone phosphate in the intracellular. D-fructose-1,6-bisphosphate D-glyceraldehyde-3-phosphate-lyase (glycerone-phosphate-forming) (EC 4.1.2.13), encoded by Spaf_0481. KEGG R01068, R01070.
- H(+) + NADH(2-) + 3-phosphonato-D-glyceroyl phosphate(4-) <-> D-glyceraldehyde 3-phosphate + NAD(+) + phosphate in the intracellular. D-glyceraldehyde-3-phosphate:NAD+ oxidoreductase (phosphorylating) (EC 1.2.1.12, 1.2.1.13, 1.2.1.59), encoded by Spaf_1898. KEGG R01061.
- glycerone phosphate <-> D-glyceraldehyde 3-phosphate in the intracellular. D-glyceraldehyde-3-phosphate aldose-ketose-isomerase (EC 5.3.1.1), encoded by Spaf_1438. KEGG R01015.
- H(+) + 3-phosphonato-D-glyceroyl phosphate(4-) + NADPH <-> NADP(+) + D-glyceraldehyde 3-phosphate + phosphate in the intracellular. D-glyceraldehyde-3-phosphate:NADP+ oxidoreductase (phosphorylating) (EC 1.2.1.13, 1.2.1.59), encoded by Spaf_1898. KEGG R01063.
- H(+) + NADPH + acetaldehyde <-> ethanol + NADP(+) in the intracellular. Ethanol:NADP+ oxidoreductase (EC 1.1.1.1, 1.1.1.184, 1.1.1.191, 1.1.1.2, 1.1.1.21, 1.1.1.215, 1.1.1.263, 1.1.1.265, 1.1.1.283, 1.1.1.71, 1.1.1.72, 1.1.1.79, 1.1.1.91), encoded by Spaf_0058 or Spaf_0170. KEGG R00746.
- H(+) + NADH(2-) + acetaldehyde <-> ethanol + NAD(+) in the intracellular. ethanol:NAD+ oxidoreductase (EC 1.1.1.1, 1.1.1.6, 1.1.1.71, 1.1.1.78), encoded by Spaf_0058 or Spaf_0170. KEGG R00754.
- 2 H(+) + 2 ferrocytochrome c + acetaldehyde <-> 2 ferricytochrome c + ethanol in the intracellular. ethanol:cytochrome c oxidoreductase (EC 1.1.2.8), encoded by Spaf_0058 or Spaf_0170. KEGG R05198.
- 2 H(+) + 2 a reduced cytochrome cL + acetaldehyde <-> ethanol + 2 Cytochrome cL in the intracellular. ethanol:cytochrome c oxidoreductase (EC 1.1.2.7), encoded by Spaf_0058 or Spaf_0170. KEGG R09127.
- H(+) + NADH(2-) + pyruvate <-> (S)-lactate + NAD(+) in the intracellular. (S)-Lactate:NAD+ oxidoreductase (EC 1.1.1.27), encoded by Spaf_0644 or Spaf_0976. KEGG R00703.
- H(+) + NADH(2-) + Enzyme N6-(lipoyl)lysine <-> dihydrolipoylprotein + NAD(+) in the intracellular. enzyme N6-(dihydrolipoyl)lysine:NAD+ oxidoreductase (EC 1.8.1.4), encoded by Spaf_1060 or Spaf_1061 or Spaf_1062 or Spaf_1063. KEGG R07618.
- dihydrolipoylprotein + acetyl-CoA(4-) <-> CoA + [Dihydrolipoyllysine-residue acetyltransferase] S-acetyldihydrolipoyllysine in the intracellular. acetyl-CoA:enzyme N6-(dihydrolipoyl)lysine S-acetyltransferase (EC 2.3.1.12), encoded by Spaf_1061 or Spaf_1060 or Spaf_1062 or Spaf_1063. KEGG R02569.
- H(+) + [Dihydrolipoyllysine-residue acetyltransferase] S-acetyldihydrolipoyllysine + Thiamine diphosphate <-> 2-Hydroxyethyl-ThPP + Enzyme N6-(lipoyl)lysine in the intracellular. R03270 (EC 1.2.4.1), encoded by Spaf_1062 or Spaf_1063 or Spaf_1060 or Spaf_1061. KEGG R03270.
- H(+) + H(+) + pyruvate + Thiamine diphosphate <-> CO(2) + 2-Hydroxyethyl-ThPP in the intracellular. pyruvate:thiamin diphosphate acetaldehydetransferase (decarboxylating) (EC 1.2.4.1, 2.2.1.6, 4.1.1.1), encoded by Spaf_1062 or Spaf_1063 or Spaf_0509 or Spaf_0510 or Spaf_1060 or Spaf_1061. KEGG R00014.
- H(+) + CO(2) + reduced ferredoxin + acetyl-CoA(4-) <-> CoA + oxidized ferredoxin + pyruvate in the intracellular. pyruvate:ferredoxin 2-oxidoreductase (CoA-acetylating) (EC 1.2.7.-, 1.2.7.1), encoded by Spaf_0357 or Spaf_1060 or Spaf_1061 or Spaf_1062 or Spaf_1063 or Spaf_1817. KEGG R01196.
- pyruvate + ATP <-> H(+) + ADP + phosphoenolpyruvate in the intracellular. ATP:pyruvate 2-O-phosphotransferase (EC 2.7.1.40), encoded by Spaf_0783. KEGG R00200.
- H2O + phosphoenolpyruvate <-> 2-phospho-D-glycerate in the intracellular. 2-phospho-D-glycerate hydro-lyase (phosphoenolpyruvate-forming) (EC 4.2.1.11), encoded by Spaf_1415. KEGG R00658.
- 3-phospho-D-glycerate <-> 2-phospho-D-glycerate in the intracellular. 2-Phospho-D-glycerate 2,3-phosphomutase (EC 5.4.2.1, 5.4.2.4), encoded by Spaf_0248 or Spaf_0461 or Spaf_0462 or Spaf_0617 or Spaf_1446. KEGG R01518.
- CO(2) + ADP + phosphoenolpyruvate <-> ATP + oxaloacetate in the intracellular. ATP:oxaloacetate carboxy-lyase (transphosphorylating;phosphoenolpyruvate-forming) (EC 4.1.1.49), encoded by Spaf_1440. KEGG R00341.
- H(+) + oxaloacetate + GTP <-> CO(2) + GDP(2-) + phosphoenolpyruvate in the intracellular. GTP:oxaloacetate carboxy-lyase (adding GTP;phosphoenolpyruvate-forming) (EC 4.1.1.32), encoded by Spaf_1440. KEGG R00431.
- H(+) + CO(2) + phosphoenolpyruvate + IDP <-> ITP(3-) + oxaloacetate in the intracellular. ITP:oxaloacetate carboxy-lyase (adding ITP; phosphoenolpyruvate-forming) (EC 4.1.1.32, 4.1.1.49), encoded by Spaf_1440. KEGG R00726.
- H(+) + D-fructofuranose 1,6-bisphosphate(4-) + ADP <-> ATP + beta-D-fructofuranose 6-phosphate(2-) in the intracellular. ATP:D-fructose-6-phosphate 1-phosphotransferase (EC 2.7.1.11), encoded by Spaf_0782 or Spaf_1266. KEGG R00756, R04779.
- H2O + D-fructofuranose 1,6-bisphosphate(4-) <-> beta-D-fructofuranose 6-phosphate(2-) + phosphate in the intracellular. D-Fructose-1,6-bisphosphate 1-phosphohydrolase (EC 3.1.3.11), encoded by Spaf_1266 or Spaf_0782. KEGG R00762, R04780.
- beta-D-fructofuranose 6-phosphate(2-) <-> alpha-D-glucose 6-phosphate(2-) in the intracellular. alpha-D-Glucose 6-phosphate ketol-isomerase (EC 5.3.1.9), encoded by Spaf_1967. KEGG R02740.
- 2 H(+) + alpha-D-glucose 6-phosphate(2-) + Protein histidine <-> D-glucopyranose + Protein N(pi)-phospho-L-histidine in the intracellular. Protein-N(pai)-phosphohistidine:sugar N(pai)-phosphotransferase (EC 2.7.1.69), encoded by Spaf_1615. KEGG R02738.
- 2 H(+) + arbutin 6-phosphate + Protein histidine <-> hydroquinone O-beta-D-glucopyranoside + Protein N(pi)-phospho-L-histidine in the intracellular. Protein-N(pai)-phosphohistidine:sugar N(pai)-phosphotransferase (EC 2.7.1.69), encoded by Spaf_1615. KEGG R05132.
- 2 H(+) + salicin-6-phosphate + Protein histidine <-> salicin + Protein N(pi)-phospho-L-histidine in the intracellular. Protein-N(pai)-phosphohistidine:sugar N(pai)-phosphotransferase (EC 2.7.1.69), encoded by Spaf_1615. KEGG R04394.
- alpha-D-glucose 6-phosphate(2-) <-> alpha-D-glucose 1-phosphate(2-) in the intracellular. alpha-D-Glucose 1-phosphate 1,6-phosphomutase (EC 5.4.2.10, 5.4.2.2, 5.4.2.5, 5.4.2.6, 5.4.2.8), encoded by Spaf_0997. KEGG R00959.
- alpha-D-glucose 6-phosphate(2-) <-> beta-D-glucose 6-phosphate(2-) in the intracellular. alpha-D-Glucose 6-phosphate ketol-isomerase (EC 5.1.3.15, 5.3.1.9), encoded by Spaf_1967. KEGG R02739.
- beta-D-fructofuranose 6-phosphate(2-) <-> beta-D-glucose 6-phosphate(2-) in the intracellular. D-glucose-6-phosphate aldose-ketose-isomerase (EC 5.3.1.9), encoded by Spaf_1967. KEGG R00771, R03321.
- H(+) + beta-D-glucose 6-phosphate(2-) + ADP <-> beta-D-glucose + ATP in the intracellular. ATP:beta-D-glucose 6-phosphotransferase (EC 2.7.1.1, 2.7.1.2), encoded by Spaf_1149. KEGG R01600.
- beta-D-glucose <-> alpha-D-glucose in the intracellular. D-glucose 1-epimerase (EC 5.1.3.3), encoded by Spaf_0052. KEGG R01602.
- H(+) + alpha-D-glucose 6-phosphate(2-) + ADP <-> ATP + alpha-D-glucose in the intracellular. ATP:alpha-D-glucose 6-phosphotransferase (EC 2.7.1.1, 2.7.1.2), encoded by Spaf_1149. KEGG R01786.
- H2O + alpha-D-glucose 6-phosphate(2-) <-> phosphate + alpha-D-glucose in the intracellular. alpha-D-Glucose 6-phosphate phosphohydrolase (EC 3.1.3.9), encoded by Spaf_1149. KEGG R01788.
- an oligophosphate + alpha-D-glucose <-> an oligophosphate + alpha-D-glucose 6-phosphate(2-) in the intracellular. Polyphosphate:D-glucose 6-phosphotransferase (EC 2.7.1.63), encoded by Spaf_1149. KEGG R02189.
- beta-D-glucose + an oligophosphate <-> an oligophosphate + beta-D-glucose 6-phosphate(2-) in the intracellular. Polyphosphate:D-glucose 6-phosphotransferase (EC 2.7.1.63), encoded by Spaf_1149. KEGG R02187.
- H2O + arbutin 6-phosphate <-> hydroquinone + beta-D-glucose 6-phosphate(2-) in the intracellular. Arbutin 6-phosphate glucohydrolase (EC 3.2.1.86), encoded by Spaf_0372 or Spaf_1772. KEGG R05133.
- H2O + salicin-6-phosphate <-> salicyl alcohol + beta-D-glucose 6-phosphate(2-) in the intracellular. Salicin 6-phosphate glucohydrolase (EC 3.2.1.86), encoded by Spaf_0372 or Spaf_1772. KEGG R05134.
- H(+) + AMP + beta-D-glucose 6-phosphate(2-) <-> beta-D-glucose + ADP in the intracellular. ADP:D-glucose 6-phosphotransferase (EC 2.7.1.147), encoded by Spaf_1149. KEGG R09086.
- H(+) + AMP + alpha-D-glucose 6-phosphate(2-) <-> ADP + alpha-D-glucose in the intracellular. ADP:D-glucose 6-phosphotransferase (EC 2.7.1.147), encoded by Spaf_1149. KEGG R09085.
- H(+) + AMP + D-fructofuranose 1,6-bisphosphate(4-) <-> ADP + beta-D-fructofuranose 6-phosphate(2-) in the intracellular. ADP:D-fructose-6-phosphate 1-phosphotransferase (EC 2.7.1.146), encoded by Spaf_0782 or Spaf_1266. KEGG R05805, R09084.
- 3-phosphonato-D-glyceroyl phosphate(4-) + ADP <-> 3-phospho-D-glycerate + ATP in the intracellular. ATP:3-phospho-D-glycerate 1-phosphotransferase (EC 2.7.2.3), encoded by Spaf_1894. KEGG R01512.

Genes: Spaf_0481, Spaf_0058, Spaf_0170, Spaf_1062, Spaf_1063, Spaf_0509, Spaf_0510, Spaf_1060, Spaf_1061, Spaf_0644, Spaf_0976, Spaf_0783, Spaf_1415, Spaf_0248, Spaf_0461, Spaf_0462, Spaf_0617, Spaf_1446, Spaf_1898, Spaf_1438, Spaf_0782, Spaf_1266, Spaf_1615, Spaf_1967, Spaf_0997, Spaf_1149, Spaf_0052, Spaf_1894, Spaf_0372, Spaf_1772, Spaf_0357, Spaf_1817, Spaf_1440